# Monobactam biosynthesis - Bifidobacterium longum NCC2705
KEGG pathway blo00261
Organism: Bifidobacterium longum NCC2705 (Prokaryotes > Bacteria > Actinomycetota > Bifidobacterium)
Projected from a reference pathway through KEGG orthologs, so not all of it need apply to this organism.
Class: Metabolism > Biosynthesis of other secondary metabolites

Monobactams are beta-lactam antibiotics containing a monocyclic beta-lactam nucleus, which is structurally different from penicillin and cephalosporin core structures with another fused ring. This diagram shows biosynthesis of nocardicin A, a naturally occurring monobactam, via the pentapeptide formed by condensation of L-4-hydroxyphenylglycine (L-pHPG), L-arginine and L-serine. Other naturally occurring monobactams are also shown but the biosynthetic pathway is not yet fully characterized. Sulfazecin and other 3-aminomonobactamic acid derivatives are derived from serine or threonine, and tabtoxinine-beta-lactam is a phytotoxin. Aztreonam, a synthetic monobactam originally isolated as SQ 26,180 from Chromobacterium violaceum, is the first clinically used monobactam.

## Reactions
  L-Aspartate => 4-Phospho-L-aspartate. ATP + L-Aspartate <=> ADP + 4-Phospho-L-aspartate (R00480, EC 2.7.2.4). Catalysed by aspartate kinase: askA (BL0494).
  Pyruvate + L-Aspartate 4-semialdehyde => (2S,4S)-4-Hydroxy-2,3,4,5-tetrahydrodipicolinate. L-Aspartate 4-semialdehyde + Pyruvate <=> (2S,4S)-4-Hydroxy-2,3,4,5-tetrahydrodipicolinate + H2O (R10147, EC 4.3.3.7). Catalysed by 4-hydroxy-tetrahydrodipicolinate synthase: dapA (BL1193).
  (2S,4S)-4-Hydroxy-2,3,4,5-tetrahydrodipicolinate => 2,3,4,5-Tetrahydrodipicolinate. 2,3,4,5-Tetrahydrodipicolinate + NAD+ + H2O <=> (2S,4S)-4-Hydroxy-2,3,4,5-tetrahydrodipicolinate + NADH + H+ (R04198, EC 1.17.1.8). Catalysed by 4-hydroxy-tetrahydrodipicolinate reductase: dapB (BL1194).
  (2S,4S)-4-Hydroxy-2,3,4,5-tetrahydrodipicolinate => 2,3,4,5-Tetrahydrodipicolinate. 2,3,4,5-Tetrahydrodipicolinate + NADP+ + H2O <=> (2S,4S)-4-Hydroxy-2,3,4,5-tetrahydrodipicolinate + NADPH + H+ (R04199, EC 1.17.1.8). Catalysed by 4-hydroxy-tetrahydrodipicolinate reductase: dapB.

## Other genes on the map
  asd (BL0492): aspartate-semialdehyde dehydrogenase [K00133; EC 1.2.1.11]
